# Biosynthesis of cofactors - Sporomusa silvacetica (part 2 of 2)
KEGG pathway ssid01240
Organism: Sporomusa silvacetica (Prokaryotes > Bacteria > other Bacillota > Sporomusa)
Genes are placed on KEGG's reference pathway by orthology. The organism may not use every step.
Only part of this genome's gene assignments is listed here.

Riboflavin biosynthesis, plants and bacteria, GTP => riboflavin/FMN/FAD (module M00125, partly present)
(7) 6,7-Dimethyl-8-(D-ribityl)lumazine => Riboflavin. 2 6,7-Dimethyl-8-(D-ribityl)lumazine <=> Riboflavin + 5-Amino-6-(1-D-ribitylamino)uracil (R00066, EC 2.5.1.9). Catalysed by riboflavin synthase: ribE (SPSIL_025390).
(8) Riboflavin => FMN. Reaction R00549.
(9) FMN => FAD. Reaction R00161.

Thiamine biosynthesis, prokaryotes, AIR (+ DXP/tyrosine) => TMP/TPP (module M00127, partly present)
(1) Sulfur-carrier protein => Adenylyl-[sulfur-carrier protein]. Reaction R07459.
(2) Adenylyl-[sulfur-carrier protein] => Thiocarboxy-[sulfur-carrier protein]. Reaction R07461.
(3) New starting compound: L-Tyrosine => Iminoglycine. L-Tyrosine + S-Adenosyl-L-methionine + Reduced acceptor <=> Iminoglycine + 4-Cresol + 5'-Deoxyadenosine + L-Methionine + Acceptor (R10246, EC 4.1.99.19). Catalysed by 2-iminoacetate synthase: mqnC_2 (SPSIL_032680), thiH (SPSIL_048370).
(4) 1-Deoxy-D-xylulose 5-phosphate + Iminoglycine + Thiocarboxy-[sulfur-carrier protein] => 2-[(2R,5Z)-2-Carboxy-4-methylthiazol-5(2H)-ylidene]ethyl phosphate. 1-Deoxy-D-xylulose 5-phosphate + Iminoglycine + Thiocarboxy-[sulfur-carrier protein] <=> 2-[(2R,5Z)-2-Carboxy-4-methylthiazol-5(2H)-ylidene]ethyl phosphate + Sulfur-carrier protein + 2 H2O (R10247, EC 2.8.1.10). Catalysed by thiazole synthase: thiG (SPSIL_048380).
(5) 2-[(2R,5Z)-2-Carboxy-4-methylthiazol-5(2H)-ylidene]ethyl phosphate => 2-(2-Carboxy-4-methylthiazol-5-yl)ethyl phosphate. Reaction R09977.
(6) New starting compound: Aminoimidazole ribotide => 4-Amino-2-methyl-5-(phosphooxymethyl)pyrimidine. Aminoimidazole ribotide + S-Adenosyl-L-methionine <=> 4-Amino-2-methyl-5-(phosphooxymethyl)pyrimidine + 5'-Deoxyadenosine + L-Methionine + Formate + CO (R03472, EC 4.1.99.17). Catalysed by phosphomethylpyrimidine synthase: bzaF_1 (SPSIL_015540), bzaF_3 (SPSIL_030630).
(7) 4-Amino-2-methyl-5-(phosphooxymethyl)pyrimidine => 4-Amino-5-hydroxymethyl-2-methylpyrimidine diphosphate. ATP + 4-Amino-2-methyl-5-(phosphooxymethyl)pyrimidine <=> ADP + 4-Amino-5-hydroxymethyl-2-methylpyrimidine diphosphate (R04509, EC 2.7.4.7). Catalysed by hydroxymethylpyrimidine/phosphomethylpyrimidine kinase: thiD (SPSIL_000620).
(8) 4-Amino-5-hydroxymethyl-2-methylpyrimidine diphosphate + 2-(2-Carboxy-4-methylthiazol-5-yl)ethyl phosphate => Thiamin monophosphate. 4-Amino-5-hydroxymethyl-2-methylpyrimidine diphosphate + 2-(2-Carboxy-4-methylthiazol-5-yl)ethyl phosphate <=> Thiamin monophosphate + Diphosphate + CO2 (R10712, EC 2.5.1.3). Catalysed by thiamine-phosphate pyrophosphorylase: thiE_1 (SPSIL_048360), thiE_2 (SPSIL_049510).
(9) Thiamin monophosphate => Thiamin diphosphate. ATP + Thiamin monophosphate <=> ADP + Thiamin diphosphate (R00617, EC 2.7.4.16). Catalysed by thiamine-monophosphate kinase: thiL (SPSIL_014620).

De novo pyrimidine biosynthesis, glutamine (+ PRPP) => UMP (module M00051, partly present)
(1) L-Glutamine => Carbamoyl phosphate. 2 ATP + L-Glutamine + HCO3- + H2O <=> 2 ADP + Orthophosphate + L-Glutamate + Carbamoyl phosphate (R00575, EC 6.3.5.5). Catalysed by carbamoyl-phosphate synthase small subunit: carA (SPSIL_030690).
(2) Carbamoyl phosphate => N-Carbamoyl-L-aspartate. Carbamoyl phosphate + L-Aspartate <=> Orthophosphate + N-Carbamoyl-L-aspartate (R01397, EC 2.1.3.2). Catalysed by aspartate carbamoyltransferase catalytic subunit: pyrB (SPSIL_030710).
(3) N-Carbamoyl-L-aspartate => (S)-Dihydroorotate. (S)-Dihydroorotate + H2O <=> N-Carbamoyl-L-aspartate (R01993, EC 3.5.2.3). Catalysed by dihydroorotase: pyrC_1 (SPSIL_029000), pyrC_2 (SPSIL_030700).
(4) (S)-Dihydroorotate => Orotate. (S)-Dihydroorotate + NAD+ <=> Orotate + H+ + NADH (R01869, EC 1.3.1.14). Catalysed by dihydroorotate dehydrogenase electron transfer subunit: pyrK_2 (SPSIL_030670); dihydroorotate dehydrogenase (NAD+) catalytic subunit: pyrD (SPSIL_030660).
(5) Orotate + 5-Phospho-alpha-D-ribose 1-diphosphate => Orotidine 5'-phosphate. Orotidine 5'-phosphate + Diphosphate <=> Orotate + 5-Phospho-alpha-D-ribose 1-diphosphate (R01870, EC 2.4.2.10). Catalysed by orotate phosphoribosyltransferase: pyrE_1 (SPSIL_030640).
(6) Orotidine 5'-phosphate => UMP. Orotidine 5'-phosphate <=> UMP + CO2 (R00965, EC 4.1.1.23). Catalysed by orotidine-5'-phosphate decarboxylase: pyrF_1 (SPSIL_028990), pyrF_2 (SPSIL_030650).

Pimeloyl-ACP biosynthesis, BioC-BioH pathway, malonyl-ACP => pimeloyl-ACP (module M00572, partly present)
(1) Malonyl-[acyl-carrier protein] => Malonyl-[acp] methyl ester. Reaction R09543.
(2) Malonyl-[acp] methyl ester => 3-Ketoglutaryl-[acp] methyl ester. Malonyl-[acp] methyl ester + Malonyl-[acyl-carrier protein] <=> 3-Ketoglutaryl-[acp] methyl ester + CO2 + Acyl-carrier protein (R10115, EC 2.3.1.179). Catalysed by 3-oxoacyl-[acyl-carrier-protein] synthase II: fabF (SPSIL_022180).
(3) 3-Ketoglutaryl-[acp] methyl ester => 3-Hydroxyglutaryl-[acp] methyl ester. 3-Ketoglutaryl-[acp] methyl ester + NADPH + H+ <=> 3-Hydroxyglutaryl-[acp] methyl ester + NADP+ (R10116, EC 1.1.1.100). Catalysed by 3-oxoacyl-[acyl-carrier protein] reductase: fabG_1 (SPSIL_005240), fabG_2 (SPSIL_007260), fabG_4 (SPSIL_022150), fabG_5 (SPSIL_032210), golD (SPSIL_040870), fabG_7 (SPSIL_053720), actIII (SPSIL_053780).
(4) 3-Hydroxyglutaryl-[acp] methyl ester => Enoylglutaryl-[acp] methyl ester. 3-Hydroxyglutaryl-[acp] methyl ester <=> Enoylglutaryl-[acp] methyl ester + H2O (R10117, EC 4.2.1.59). Catalysed by 3-hydroxyacyl-[acyl-carrier-protein] dehydratase: fabZ (SPSIL_043280).
(5) Enoylglutaryl-[acp] methyl ester => Glutaryl-[acp] methyl ester. Reaction R10118.
(6) Glutaryl-[acp] methyl ester => 3-Ketopimeloyl-[acp] methyl ester. Glutaryl-[acp] methyl ester + Malonyl-[acyl-carrier protein] <=> 3-Ketopimeloyl-[acp] methyl ester + CO2 + Acyl-carrier protein (R10119, EC 2.3.1.179). Catalysed by 3-oxoacyl-[acyl-carrier-protein] synthase II: fabF.
(7) 3-Ketopimeloyl-[acp] methyl ester => 3-Hydroxypimeloyl-[acp] methyl ester. 3-Ketopimeloyl-[acp] methyl ester + NADPH + H+ <=> 3-Hydroxypimeloyl-[acp] methyl ester + NADP+ (R10120, EC 1.1.1.100). Catalysed by 3-oxoacyl-[acyl-carrier protein] reductase: fabG_1, fabG_2, fabG_4, fabG_5, golD, fabG_7, actIII.
(8) 3-Hydroxypimeloyl-[acp] methyl ester => Enoylpimeloyl-[acp] methyl ester. 3-Hydroxypimeloyl-[acp] methyl ester <=> Enoylpimeloyl-[acp] methyl ester + H2O (R10121, EC 4.2.1.59). Catalysed by 3-hydroxyacyl-[acyl-carrier-protein] dehydratase: fabZ.
(9) Enoylpimeloyl-[acp] methyl ester => Pimeloyl-[acyl-carrier protein] methyl ester. Reaction R10122.
(10) Pimeloyl-[acyl-carrier protein] methyl ester => Pimeloyl-[acyl-carrier protein]. Reaction R09725.

Pantothenate biosynthesis, valine/L-aspartate => pantothenate (module M00119, partly present)
(1) L-Valine <=> 3-Methyl-2-oxobutanoic acid. L-Valine + 2-Oxoglutarate <=> 3-Methyl-2-oxobutanoic acid + L-Glutamate (R01214, EC 2.6.1.42). Catalysed by branched-chain amino acid aminotransferase: ilvK (SPSIL_004770), ilvE_1 (SPSIL_019490), ilvE_2 (SPSIL_034840).
(2) 3-Methyl-2-oxobutanoic acid => 2-Dehydropantoate. 5,10-Methylenetetrahydrofolate + 3-Methyl-2-oxobutanoic acid + H2O <=> Tetrahydrofolate + 2-Dehydropantoate (R01226, EC 2.1.2.11). Catalysed by 3-methyl-2-oxobutanoate hydroxymethyltransferase: panB_1 (SPSIL_007090), panB_2 (SPSIL_007100), panB_3 (SPSIL_007240), panB_4 (SPSIL_051040).
(3) 2-Dehydropantoate => (R)-Pantoate. Reaction R02472.
(4) New starting compound: L-Aspartate => beta-Alanine. L-Aspartate <=> beta-Alanine + CO2 (R00489, EC 4.1.1.11). Catalysed by aspartate 1-decarboxylase: panD (SPSIL_051020).
(5) (R)-Pantoate + beta-Alanine => Pantothenate. ATP + (R)-Pantoate + beta-Alanine <=> AMP + Diphosphate + Pantothenate (R02473, EC 6.3.2.1). Catalysed by pantoate--beta-alanine ligase: panC (SPSIL_051030).

Biotin biosynthesis, BioW pathway, pimelate => pimeloyl-CoA => biotin (module M00577, partly present)
(1) Pimelate => Pimeloyl-CoA. ATP + Pimelate + CoA <=> AMP + Diphosphate + Pimeloyl-CoA (R03209, EC 6.2.1.14). Catalysed by 6-carboxyhexanoate--CoA ligase: bioW (SPSIL_017850).
(2) Pimeloyl-CoA => 8-Amino-7-oxononanoate. Reaction R03210.
(3) 8-Amino-7-oxononanoate => 7,8-Diaminononanoate. S-Adenosyl-L-methionine + 8-Amino-7-oxononanoate <=> S-Adenosyl-4-methylthio-2-oxobutanoate + 7,8-Diaminononanoate (R03231, EC 2.6.1.62). Catalysed by adenosylmethionine---8-amino-7-oxononanoate aminotransferase: bioK (SPSIL_017880).
(4) 7,8-Diaminononanoate => Dethiobiotin. ATP + 7,8-Diaminononanoate + CO2 <=> ADP + Orthophosphate + Dethiobiotin (R03182, EC 6.3.3.3). Catalysed by dethiobiotin synthetase: bioD1 (SPSIL_017870).
(5) Dethiobiotin => Biotin. Dethiobiotin + Sulfur donor + 2 S-Adenosyl-L-methionine + 2 e- + 2 H+ <=> Biotin + 2 L-Methionine + 2 5'-Deoxyadenosine (R01078, EC 2.8.1.6). Catalysed by biotin synthase: SPSIL_012340, bioB_1 (SPSIL_017830), bioB_2 (SPSIL_018260), bioB_3 (SPSIL_018270).

Menaquinone biosynthesis, modified futalosine pathway (module M00931, partly present)
(1) Chorismate => 3-[(1-Carboxyvinyl)oxy]benzoate. Chorismate <=> 3-[(1-Carboxyvinyl)oxy]benzoate + H2O (R10666, EC 4.2.1.151). Catalysed by chorismate dehydratase: mqnA (SPSIL_007430).
(2) 3-[(1-Carboxyvinyl)oxy]benzoate => 6-Amino-6-deoxyfutalosine. S-Adenosyl-L-methionine + 3-[(1-Carboxyvinyl)oxy]benzoate + H2O <=> 6-Amino-6-deoxyfutalosine + L-Methionine + HCO3- (R10667, EC 2.5.1.120). Catalysed by aminodeoxyfutalosine synthase: mqnE (SPSIL_007440).
(3) 6-Amino-6-deoxyfutalosine => Dehypoxanthine futalosine. Reaction R10668.
(4) Dehypoxanthine futalosine => Cyclic dehypoxanthine futalosine. Dehypoxanthine futalosine + S-Adenosyl-L-methionine <=> Cyclic dehypoxanthine futalosine + 5'-Deoxyadenosine + L-Methionine (R08588, EC 1.21.98.1). Catalysed by cyclic dehypoxanthinyl futalosine synthase: mqnC_1 (SPSIL_007420).
(5) Cyclic dehypoxanthine futalosine => 1,4-Dihydroxy-6-naphthoate. Reaction R08589.

Further reactions
  4-Hydroxybenzoate + all-trans-Polyprenyl diphosphate => 4-Hydroxy-3-polyprenylbenzoate. all-trans-Polyprenyl diphosphate + 4-Hydroxybenzoate <=> 4-Hydroxy-3-polyprenylbenzoate + Diphosphate (R05000, EC 2.5.1.39). Catalysed by 4-hydroxybenzoate polyprenyltransferase: coq2_1 (SPSIL_019250), coq2_2 (SPSIL_049850).
  4-Hydroxy-3-polyprenylbenzoate => 2-Polyprenylphenol. 2-Polyprenylphenol + CO2 <=> 4-Hydroxy-3-polyprenylbenzoate (R04985, EC 4.1.1.98). Catalysed by 4-hydroxy-3-polyprenylbenzoate decarboxylase: ubiD (SPSIL_019240); flavin prenyltransferase: ecdB (SPSIL_015890).
  7,8-Dihydroneopterin => 6-(Hydroxymethyl)-7,8-dihydropterin. 7,8-Dihydroneopterin <=> Glycolaldehyde + 6-(Hydroxymethyl)-7,8-dihydropterin (R03504, EC 4.1.2.25). Catalysed by 7,8-dihydroneopterin aldolase/epimerase/oxygenase: folB (SPSIL_022870).
  Dihydropteroate => Dihydrofolate. ATP + Dihydropteroate + L-Glutamate <=> ADP + Orthophosphate + Dihydrofolate (R02237, EC 6.3.2.12, 6.3.2.17). Catalysed by dihydrofolate synthase / folylpolyglutamate synthase: fpgS (SPSIL_019560).
  D-Glucose 1-phosphate => UDP-glucose. UTP + D-Glucose 1-phosphate <=> Diphosphate + UDP-glucose (R00289, EC 2.7.7.9). Catalysed by UTP--glucose-1-phosphate uridylyltransferase: gtaB (SPSIL_042510).
  UDP-glucose => UDP-glucuronate. UDP-glucose + H2O + 2 NAD+ <=> UDP-glucuronate + 2 NADH + 2 H+ (R00286, EC 1.1.1.22). Catalysed by UDPglucose 6-dehydrogenase: tuaD (SPSIL_012100), ywqF (SPSIL_042590).
  2-Oxo-3-hydroxy-4-phosphobutanoate <=> O-Phospho-4-hydroxy-L-threonine. O-Phospho-4-hydroxy-L-threonine + 2-Oxoglutarate <=> 2-Oxo-3-hydroxy-4-phosphobutanoate + L-Glutamate (R05085, EC 2.6.1.52). Catalysed by phosphoserine aminotransferase: serC (SPSIL_052960).
  Thiamin monophosphate => Thiamine. Thiamin monophosphate + H2O <=> Thiamine + Orthophosphate (R02135, EC 3.1.3.1). Catalysed by alkaline phosphatase: phoA_1 (SPSIL_000920), phoA_2 (SPSIL_029590).
  (2R)-O-Phospho-3-sulfolactate => (2R)-3-Sulfolactate. (2R)-O-Phospho-3-sulfolactate + H2O <=> (2R)-3-Sulfolactate + Orthophosphate (R05789, EC 3.1.3.71). Catalysed by 2-phosphosulfolactate phosphatase: comB (SPSIL_026910).
  GTP => (8S)-3',8-Cyclo-7,8-dihydroguanosine 5'-triphosphate. GTP + S-Adenosyl-L-methionine + Reduced acceptor <=> (8S)-3',8-Cyclo-7,8-dihydroguanosine 5'-triphosphate + 5'-Deoxyadenosine + L-Methionine + Acceptor (R09394, EC 4.1.99.22). Catalysed by GTP 3',8-cyclase: moaA_7 (SPSIL_031770), moaA_10 (SPSIL_047410), moaA_12 (SPSIL_051620).
  (8S)-3',8-Cyclo-7,8-dihydroguanosine 5'-triphosphate => Precursor Z. (8S)-3',8-Cyclo-7,8-dihydroguanosine 5'-triphosphate + H2O <=> Precursor Z + Diphosphate (R11372, EC 4.6.1.17). Catalysed by cyclic pyranopterin monophosphate synthase: moaC_1 (SPSIL_031760), moaC_2 (SPSIL_047400).
  Molybdopterin => Adenylated molybdopterin. ATP + Molybdopterin <=> Diphosphate + Adenylated molybdopterin (R09726, EC 2.7.7.75). Catalysed by molybdopterin adenylyltransferase: mog (SPSIL_031740).
  8-Amino-7-(carboxyamino)nonanoate => Dethiobiotin. 8-Amino-7-(carboxyamino)nonanoate + ATP <=> Dethiobiotin + ADP + Orthophosphate (R12934, EC 6.3.3.3). Catalysed by dethiobiotin synthetase: bioD1.
  D-Ribose 5-phosphate + D-Glyceraldehyde 3-phosphate + L-Glutamine => Pyridoxal phosphate. D-Ribose 5-phosphate + D-Glyceraldehyde 3-phosphate + L-Glutamine <=> Pyridoxal phosphate + L-Glutamate + 3 H2O + Orthophosphate (R10089, EC 4.3.3.6). Catalysed by pyridoxal 5'-phosphate synthase pdxS subunit: pdxS (SPSIL_045530); pyridoxal 5'-phosphate synthase pdxT subunit: pdxT (SPSIL_045540).
  7,8-Dihydroneopterin 3'-triphosphate => 7,8-Dihydroneopterin. 7,8-Dihydroneopterin 3'-triphosphate + 3 H2O <=> 7,8-Dihydroneopterin + 3 Orthophosphate (R04620, EC 3.1.3.1). Catalysed by alkaline phosphatase: phoA_1, phoA_2.
  Chorismate => 4-Amino-4-deoxychorismate. Chorismate + L-Glutamine <=> 4-Amino-4-deoxychorismate + L-Glutamate (R01716, EC 2.6.1.85). Catalysed by para-aminobenzoate synthetase component I: pabB (SPSIL_019480).
  GTP => 7,8-Dihydroneopterin 3'-triphosphate. GTP + H2O <=> 7,8-Dihydroneopterin 3'-triphosphate + Formate (R00424, EC 3.5.4.16). Catalysed by GTP cyclohydrolase IB: folE2 (SPSIL_021130).
  4-Methyl-5-(2-phosphooxyethyl)thiazole + 4-Amino-5-hydroxymethyl-2-methylpyrimidine diphosphate => Thiamin monophosphate. 4-Amino-5-hydroxymethyl-2-methylpyrimidine diphosphate + 4-Methyl-5-(2-phosphooxyethyl)thiazole <=> Diphosphate + Thiamin monophosphate (R03223, EC 2.5.1.3). Catalysed by thiamine-phosphate pyrophosphorylase: thiE_1, thiE_2.
  NAD+ => NADP+. ATP + NAD+ <=> ADP + NADP+ (R00104, EC 2.7.1.23). Catalysed by NAD+ kinase: nadK_1 (SPSIL_016180), nadK_2 (SPSIL_028160).
  Tetrahydrofolate <=> THF-L-glutamate. ATP + Tetrahydrofolate + L-Glutamate <=> ADP + Orthophosphate + THF-L-glutamate (R00942, EC 6.3.2.17). Catalysed by dihydrofolate synthase / folylpolyglutamate synthase: fpgS.
  UDP-glucuronate <=> UDP-D-galacturonate (R01385, EC 5.1.3.6). Catalysed by UDP-glucuronate 4-epimerase: galE1 (SPSIL_042580).
  4-Amino-5-hydroxymethyl-2-methylpyrimidine => 4-Amino-2-methyl-5-(phosphooxymethyl)pyrimidine. ATP + 4-Amino-5-hydroxymethyl-2-methylpyrimidine <=> ADP + 4-Amino-2-methyl-5-(phosphooxymethyl)pyrimidine (R03471, EC 2.7.1.49). Catalysed by hydroxymethylpyrimidine/phosphomethylpyrimidine kinase: thiD.
  5-(2-Hydroxyethyl)-4-methylthiazole => 4-Methyl-5-(2-phosphooxyethyl)thiazole. ATP + 5-(2-Hydroxyethyl)-4-methylthiazole <=> ADP + 4-Methyl-5-(2-phosphooxyethyl)thiazole (R04448, EC 2.7.1.50). Catalysed by hydroxyethylthiazole kinase: thiM (SPSIL_049520).
  Enzyme N6-(dihydrolipoyl)lysine <=> Enzyme N6-(lipoyl)lysine. Enzyme N6-(dihydrolipoyl)lysine + NAD+ <=> Enzyme N6-(lipoyl)lysine + NADH + H+ (R07618, EC 1.8.1.4). Catalysed by dihydrolipoyl dehydrogenase: pdhD (SPSIL_024060), lpd (SPSIL_052820).
  Pyridoxal <=> Pyridoxal phosphate. ATP + Pyridoxal <=> ADP + Pyridoxal phosphate (R00174, EC 2.7.1.35). Catalysed by pyridoxine kinase: pdxK (SPSIL_012480), pdxY (SPSIL_044800).
  L-Methionine => S-Adenosyl-L-methionine. Orthophosphate + Diphosphate + S-Adenosyl-L-methionine <=> ATP + L-Methionine + H2O (R00177, EC 2.5.1.6). Catalysed by S-adenosylmethionine synthetase: metK (SPSIL_025220).
  Nicotinate => Nicotinate D-ribonucleotide. Nicotinate D-ribonucleotide + Diphosphate + ADP + Orthophosphate <=> Nicotinate + 5-Phospho-alpha-D-ribose 1-diphosphate + ATP + H2O + H+ (R01724, EC 6.3.4.21). Catalysed by nicotinate phosphoribosyltransferase: pncB1 (SPSIL_022850).
  Cob(I)alamin => Cobamide coenzyme. ATP + Cob(I)alamin <=> Triphosphate + Cobamide coenzyme (R01492, EC 2.5.1.17). Catalysed by cob(I)alamin adenosyltransferase: yvqK; cob(I)alamin adenosyltransferase: cobO.
  Pyridoxine <=> Pyridoxine phosphate. ATP + Pyridoxine <=> ADP + Pyridoxine phosphate (R01909, EC 2.7.1.35). Catalysed by pyridoxine kinase: pdxK, pdxY.
  L-Cysteine => [Enzyme]-S-sulfanylcysteine. [Enzyme]-cysteine + L-Cysteine <=> [Enzyme]-S-sulfanylcysteine + L-Alanine (R07460, EC 2.8.1.7). Catalysed by cysteine desulfurase: iscS_1 (SPSIL_018230), iscS_2 (SPSIL_027750), nifS (SPSIL_036720), iscS_5 (SPSIL_045990).
  Octanoic acid => [Lipoyl-carrier protein E2]-N6-octanoyl-L-lysine. ATP + Octanoic acid + Lipoyl-carrier protein E2 <=> [Lipoyl-carrier protein E2]-N6-octanoyl-L-lysine + AMP + Diphosphate (R12429, EC 6.3.1.20). Catalysed by lipoate---protein ligase: lplJ (SPSIL_024080), lipM_1 (SPSIL_030470), lipM_2 (SPSIL_030520).
  THF-polyglutamate <=> THF-polyglutamate. ATP + THF-polyglutamate(n) + L-Glutamate <=> ADP + Orthophosphate + THF-polyglutamate(n+1) (R04241, EC 6.3.2.17). Catalysed by dihydrofolate synthase / folylpolyglutamate synthase: fpgS.

Other genes on the map
  folK (SPSIL_022880): 2-amino-4-hydroxy-6-hydroxymethyldihydropteridine diphosphokinase [K00950; EC 2.7.6.3]

Modules complete in this genome
  Adenine ribonucleotide biosynthesis, IMP => ADP,ATP (M00049)
  Pyrimidine ribonucleotide biosynthesis, UMP => UDP/UTP,CDP/CTP (M00052)
  C1-unit interconversion, prokaryotes (M00140)
  NAD biosynthesis, aspartate => quinolinate => NAD (M00115)
  Coenzyme A biosynthesis, pantothenate => CoA (M00120)
  Heme biosynthesis, archaea, siroheme => heme (M00847)
  Lipoic acid biosynthesis, plants and bacteria, octanoyl-ACP => dihydrolipoyl-E2/H (M00881)
  Pyridoxal phosphate biosynthesis, R5P + glyceraldehyde-3P + glutamine => pyridoxal-P (M00916)
